Purine metabolism in Mycoplasmoides pneumoniae M1139
Subsystem of 1263763.3 (emmamglass/PATHGENN), a genome-scale metabolic model of Mycoplasmoides pneumoniae M1139. It holds 42 reactions and 20 genes.
The model file names no subsystems; reactions are grouped by the subsystem or pathway that their identifiers have in BiGG, VMH, KEGG or MetaCyc, so a group may be only a fragment of its pathway.
The model names genes by KEGG entries, such as marm:YQ22_15820. These are probably homologs, not this organism's own genes.

reaction | equation | compartment | EC | gene rule | PMID
rxn35431_c: APS:ATP adenylyltransferase | ATP + APS -> Sulfate + H+ + AppppA | cytosol | 2.7.7.53 | marm:YQ22_15820 | -
rxn35428_c: ADP:ATP adenylyltransferase | ADP + ATP -> Phosphate + H+ + AppppA | cytosol | 2.7.7.53 | marm:YQ22_15820 | -
rxn27685_c: Adenylokinase | ATP + AMP + H+ <-> 2 ADP | cytosol | 2.7.4.3 | mpm:MPNA1850 | -
rxn32386_c: Diphosphate 5-Phospho-Alpha-D-Ribosyltransferase | Guanine + PRPP -> GMP + PPi + H+ | cytosol | 2.4.2.22, 2.4.2.7, 2.4.2.8 | mpn:MPN395 or syf:Synpcc7942_2454 or mpm:MPNA6720 | -
rxn32176_c: Guanylate Kinase | ATP + H+ + GMP <-> ADP + GDP | cytosol | 2.7.4.8 | mpj:MPNE_0278 | -
rxn30908_c: 5'-AMP nucleotidase | H2O + GMP <-> Phosphate + Guanosine | cytosol | 3.1.3.5 | upr:UP3_c0081 | -
rxn03039_c: 1-(5'-Phosphoribosyl)-5-Amino-4-Imidazolecarboxamide:Pyrophosphate Phosphoribosyltransferase | 5-Amino-4-imidazolecarboxyamide + PRPP -> AICAR + PPi + H+ | cytosol | 2.4.2.7 | mpn:MPN395 or syf:Synpcc7942_2454 | -
rxn33490_c: Sulfate Adenylyltransferase | PPi + APS -> ATP + Sulfate | cytosol | 2.7.7.4 | ppse:BN5_3491 or alus:STSP2_01044 or bsym:CIT39_26695 or noa:BKM31_10935 | -
rxn27688_c: Adenylylsulfate Kinase | ATP + APS <-> 3-phosphoadenylylsulfate + ADP + H+ | cytosol | 2.7.1.25 | ppse:BN5_3491 or alus:STSP2_01044 or bsym:CIT39_26695 or noa:BKM31_10935 | -
rxn00359_c: 3'-Phosphoadenylyl-Sulfate Sulfohydrolase | 3-phosphoadenylylsulfate + H2O -> Sulfate + Adenosine 3-5-bisphosphate + 2 H+ | cytosol | 3.6.1.9, 3.6.2.2 | - | -
rxn01446_c: Deoxyguanosine:orthophosphate ribosyltransferase | deoxyribose-1-phosphate + Guanine -> Deoxyguanosine + Phosphate | cytosol | 2.4.2.1, 2.4.2.4 | mpm:MPNA0620 | -
rxn01985_c: Deoxyinosine:orthophosphate ribosyltransferase | HYXN + deoxyribose-1-phosphate -> Deoxyinosine + Phosphate | cytosol | 2.4.2.1, 2.4.2.4 | mpm:MPNA0620 | -
rxn35442_c: GTP:pyruvate 2-O-phosphotransferase | GDP + Phosphoenolpyruvate + H+ <-> GTP + Pyruvate | cytosol | 2.7.1.40 | mpn:MPN303 | -
rxn35430_c: dATP:pyruvate O2-phosphotransferase | dGDP + Phosphoenolpyruvate + H+ <-> dGTP + Pyruvate | cytosol | 2.7.1.40 | mpn:MPN303 | -
rxn35439_c: dATP:pyruvate 2-O-phosphotransferase | Phosphoenolpyruvate + H+ + dADP <-> dATP + Pyruvate | cytosol | 2.7.1.40 | mpn:MPN303 | -
rxn30429_c: 2'-Deoxyguanosine 5'-diphosphate:oxidized-thioredoxin | GDP + trdrd <-> H2O + dGDP + trdox | cytosol | 1.17.4.1 | mpn:MPN322 or pzi:CWO85_01355 or mpn:MPN324 | -
rxn32939_c: Dgmp Phosphotransferase | dGMP + ATP + H+ <-> ADP + dGDP | cytosol | 2.7.4.12, 2.7.4.8 | mpj:MPNE_0278 | -
rxn30428_c: 2'-Deoxyadenosine 5'-diphosphate:oxidized-thioredoxin | ADP + trdrd <-> H2O + dADP + trdox | cytosol | 1.17.4.1 | mpn:MPN322 or pzi:CWO85_01355 or mpn:MPN324 | -
rxn32473_c: Atp:Damp Phosphotransferase | dAMP + ATP + H+ <-> dADP + ADP | cytosol | 2.7.4.11, 2.7.4.3 | mpm:MPNA1850 | -
rxn19339_c: 2',3'-Cyclic GMP 3'-nucleotidohydrolase | 2',3'-Cyclic GMP + H2O <-> Gp + H+ | cytosol | 3.1.4.16 | upr:UP3_c0081 | -
rxn17765_c: 3'-nucleotidase (GMP) | H2O + Gp -> Phosphate + Guanosine | cytosol | 3.1.3.6 | upr:UP3_c0081 | -
rxn19338_c: 2',3'-Cyclic AMP 3'-nucleotidohydrolase | 2',3'-Cyclic AMP + H2O <-> 3'-AMP + H+ | cytosol | 3.1.4.16 | upr:UP3_c0081 | -
rxn17763_c: 3'-Adenosine monophosphate phosphohydrolase | H2O + 3'-AMP -> Phosphate + Adenosine | cytosol | 3.1.3.6 | upr:UP3_c0081 | -
rxn30188_c: Purine Nucleoside Phosphorylase | Adenosine + Phosphate <-> Adenine + Ribose 1-phosphate | cytosol | 2.4.2.1 | mpm:MPNA0620 | -
rxn38024_c: ADENPRIBOSYLTRAN-RXN | PRPP + Adenine -> PPi + AMP + H+ | cytosol | 2.4.2.7, 2.4.2.8 | mpn:MPN395 or syf:Synpcc7942_2454 or mpm:MPNA6720 | -
rxn01859_c: Deoxyadenosine:orthophosphate ribosyltransferase | Adenine + deoxyribose-1-phosphate -> Deoxyadenosine + Phosphate | cytosol | 2.4.2.1 | mpm:MPNA0620 | -
rxn01508_c: ATP:deoxyadenosine 5'-phosphotransferase | ATP + Deoxyadenosine <-> ADP + H+ + dAMP | cytosol | 2.7.1.76 | mpm:MPNA3860 | -
rxn33474_c: 2'-Deoxyadenosine 5'-monophosphate phosphohydrolase | H2O + dAMP -> Phosphate + Deoxyadenosine | cytosol | 3.1.3.5 | upr:UP3_c0081 | -
rxn01358_c: Inosine:Phosphate Alpha-D-Ribosyltransferase | HYXN + Ribose 1-phosphate -> Inosine + Phosphate | cytosol | 2.4.2.1, 2.4.2.15 | mpm:MPNA0620 | -
rxn30907_c: 5'-AMP nucleotidase | IMP + H2O <-> Phosphate + Inosine | cytosol | 3.1.3.5, 3.1.3.99 | upr:UP3_c0081 | -
rxn33382_c: Xanthosine:Orthophosphate Ribosyltransferase | XAN + Ribose 1-phosphate -> Xanthosine + Phosphate | cytosol | 2.4.2.-, 2.4.2.1 | mpm:MPNA0620 | -
rxn30189_c: Purine Nucleoside Phosphorylase | Guanine + Ribose 1-phosphate -> Guanosine + Phosphate | cytosol | 2.4.2.1, 2.4.2.15 | mpm:MPNA0620 | -
rxn38020_c: ADENOSINE-KINASE-RXN | ATP + Adenosine -> ADP + AMP + H+ | cytosol | 2.7.1.20, 2.7.1.74 | mpm:MPNA3860 | -
rxn31973_c: 5'-Nucleotidase | H2O + AMP -> Phosphate + Adenosine | cytosol | 3.1.3.5 | upr:UP3_c0081 | -
rxn32378_c: 2'-Deoxyguanosine 5'-monophosphate phosphohydrolase | H2O + dGMP -> Phosphate + Deoxyguanosine | cytosol | 3.1.3.5 | upr:UP3_c0081 | -
rxn38233_c: 3.6.4.9-RXN | H2O + ATP -> ADP + Phosphate + H+ | cytosol | 3.6.1.15, 3.6.1.3, 3.6.1.5 | mic:Mic7113_6274 | -
rxn32969_c: Hypoxanthine Phosphoribosyltransferase | PRPP + HYXN -> PPi + H+ + IMP | cytosol | 2.4.2.8 | mpm:MPNA6720 | -
rxn33365_c: Xmp:Pyrophosphate Phosphoribosyltransferase | PRPP + XAN -> PPi + H+ + XMP | cytosol | 2.4.2.22, 2.4.2.8 | mpm:MPNA6720 | -
rxn33762_c: Xanthosine 5'-Phosphate Phosphohydrolase | XMP + H2O -> Phosphate + Xanthosine | cytosol | 3.1.3.5 | upr:UP3_c0081 | -
rxn33062_c: Guanosine-3',5'-bis(diphosphate) 3'-pyrophosphohydrolase | Guanosine 3',5'-bis(diphosphate) + H2O -> PPi + GDP | cytosol | 3.1.7.2 | mpm:MPNA3970 | -
rxn33193_c: Gtp Diphosphokinase | ATP + GTP <-> Guanosine 5'-triphosphate,3'-diphosphate + AMP + 2 H+ | cytosol | 2.7.6.5 | mpm:MPNA3970 | -
rxn37674_c: ATP:carbamate phosphotransferase | ADP + 2 H+ + Carbamoylphosphate -> ATP + CO2 + NH3 | cytosol | 2.7.2.2 | mpn:MPN307 | -